Pathway: Galactose metabolism - Vibrio sp. D3
KEGG pathway vii00052
Organism: Vibrio sp. D3 (Prokaryotes > Bacteria > other Gammaproteobacteria > Vibrio)
Projected from a reference pathway through KEGG orthologs, so not all of it need apply to this organism.
Only part of this genome's gene assignments is listed here.
Class: Metabolism > Carbohydrate metabolism

## Galactose degradation, Leloir pathway, galactose => alpha-D-glucose-1P (module M00632, complete in this genome)
1. D-Galactose <=> alpha-D-Galactose (R10619, EC 5.1.3.3). Catalysed by aldose 1-epimerase: galM (ACHFJ9_19400).
2. alpha-D-Galactose => alpha-D-Galactose 1-phosphate. ATP + alpha-D-Galactose <=> ADP + alpha-D-Galactose 1-phosphate (R01092, EC 2.7.1.6). Catalysed by galactokinase: galK (ACHFJ9_19405).
3. alpha-D-Galactose 1-phosphate + UDP-glucose <=> UDP-alpha-D-galactose + D-Glucose 1-phosphate. Reaction R00955.
4. UDP-alpha-D-galactose <=> UDP-glucose. UDP-glucose <=> UDP-alpha-D-galactose (R00291, EC 5.1.3.2). Catalysed by UDP-glucose 4-epimerase: galE (ACHFJ9_01130), galE (ACHFJ9_19415).

## Further reactions
* D-Tagatose 6-phosphate <=> D-Tagatose 1,6-bisphosphate. D-Tagatose 6-phosphate + ATP <=> D-Tagatose 1,6-bisphosphate + ADP (R03236, EC 2.7.1.11). Catalysed by 6-phosphofructokinase 1: pfkA (ACHFJ9_21945).
* D-Tagatose 6-phosphate <=> D-Tagatose 1,6-bisphosphate. CTP + D-Tagatose 6-phosphate <=> CDP + D-Tagatose 1,6-bisphosphate (R03237, EC 2.7.1.11). Catalysed by 6-phosphofructokinase 1: pfkA.
* D-Tagatose 6-phosphate <=> D-Tagatose 1,6-bisphosphate. UTP + D-Tagatose 6-phosphate <=> UDP + D-Tagatose 1,6-bisphosphate (R03238, EC 2.7.1.11). Catalysed by 6-phosphofructokinase 1: pfkA.
* D-Tagatose 6-phosphate <=> D-Tagatose 1,6-bisphosphate. ITP + D-Tagatose 6-phosphate <=> IDP + D-Tagatose 1,6-bisphosphate (R03239, EC 2.7.1.11). Catalysed by 6-phosphofructokinase 1: pfkA.
* Lactose => alpha-D-Glucose + D-Galactose. Lactose + H2O <=> alpha-D-Glucose + D-Galactose (R01678, EC 3.2.1.23). Catalysed by evolved beta-galactosidase subunit alpha: ebgA (ACHFJ9_19425).
* Sucrose => D-Glucose + D-Fructose. Sucrose + H2O <=> D-Fructose + D-Glucose (R00801, EC 3.2.1.20). Catalysed by alpha-glucosidase: malZ (ACHFJ9_17870).
* D-Glucose 1-phosphate <=> UDP-glucose. UTP + D-Glucose 1-phosphate <=> Diphosphate + UDP-glucose (R00289, EC 2.7.7.9). Catalysed by UTP--glucose-1-phosphate uridylyltransferase: galU (ACHFJ9_09200), galU (ACHFJ9_21195).
* D-Glucose 1-phosphate <=> alpha-D-Glucose 6-phosphate (R00959, EC 5.4.2.2). Catalysed by phosphoglucomutase: pgm (ACHFJ9_12250).

## Modules complete in this genome
* Galactose degradation, Leloir pathway, galactose => alpha-D-glucose-1P (M00632)
* UDP-Gal biosynthesis, Gal => UDP-Gal (M00554)
